One subsystem of Aliivibrio_sp_A2_bc49_testmultiplegenomes (TheMEMOLab/SalmonMicrobialGenomeAtlas_SMGA), a genome-scale metabolic model of an organism or community that the file does not name: 3 reactions and 3 genes.

1. Superoxide Dismutase, EC 1.15.1.1
   2 H+ + 2 superoxide → Hydrogen peroxide + O2  (cytosol)
   Genes: Aliivibrio_sp._A2_bc49__testmultiplegenomes.RAST.CDS.1438

2. hydrogen peroxide reductase (thioredoxin), EC 1.11.1.15, 1.11.1.16
   Hydrogen peroxide + Reduced thioredoxin → 2 H2O + Oxidized thioredoxin  (cytosol)
   Genes: Aliivibrio_sp._A2_bc49__testmultiplegenomes.RAST.CDS.331

3. Hydrogen-Peroxide:Hydrogen-Peroxide Oxidoreductase Ec:1.11.1.6
   2 Hydrogen peroxide → 2 H2O + O2  (cytosol)
   Genes: Aliivibrio_sp._A2_bc49__testmultiplegenomes.RAST.CDS.4131

Genes: Aliivibrio_sp._A2_bc49__testmultiplegenomes.RAST.CDS.1438, Aliivibrio_sp._A2_bc49__testmultiplegenomes.RAST.CDS.331, Aliivibrio_sp._A2_bc49__testmultiplegenomes.RAST.CDS.4131

Subsystem: ROS detoxification